glycine cleavage in Gemmata massiliana
Subsystem of Gemmata_massiliana (AuReMe/HoloInteract), a genome-scale metabolic model of Gemmata massiliana. It holds 3 reactions and 5 genes.

reaction | equation | compartment | EC | gene rule | PMID
aminomethyl-transferring glycine dehydrogenase subunit GcvPA | glycine + a [glycine-cleavage complex H protein] N6-[(R)-lipoyl]-L-lysine + H+ <=> a [glycine-cleavage complex H protein] N6-aminomethyldihydrolipoyl-L-lysine + CO2 | cytosol | - | (SOIL9_RS08270) or (SOIL9_RS08260) | -
glycine cleavage system aminomethyltransferase GcvT | a [glycine-cleavage complex H protein] N6-aminomethyldihydrolipoyl-L-lysine + a tetrahydrofolate <=> a [glycine-cleavage complex H protein] N6-dihydrolipoyl-L-lysine + a 5,10-methylenetetrahydrofolate + ammonium | cytosol | - | SOIL9_RS08250 | -
dihydrolipoyl dehydrogenase | a [glycine-cleavage complex H protein] N6-dihydrolipoyl-L-lysine + NAD+ <=> a [glycine-cleavage complex H protein] N6-[(R)-lipoyl]-L-lysine + NADH + H+ | cytosol | - | (SOIL9_RS07345) or (SOIL9_RS40350) | -